AGORA 1.03 Neisseria cinerea ATCC 14685: Nitrogen metabolism
Organism: Neisseria cinerea ATCC 14685
5 reactions and 9 genes.

1. Nitrogen:(NAD) oxidoreductase (N2O-forming) (N2OFO)
   H+ + Nitrous oxide + NADH => H2O + Nitrogen + NAD+  (cytosol)
   Genes: g.2181.peg.1270

2. Nitrous-oxide reductase (Menaquinol) (N2Ormq)
   Nitrous oxide [extracellular space] + Ubiquinol-8 [cytosol] => H2O [extracellular space] + Nitrogen [extracellular space] + Ubiquinone-8 [cytosol]
   Genes: 546262.4.peg.618 and 546262.4.peg.619 and 546262.4.peg.620 and 546262.4.peg.621 and 546262.4.peg.623 and 546262.4.peg.624

3. NO-forming nitrite reductase, copper containing (Menaquinol) (NO2rDmq)
   2 H+ [extracellular space] + Menaquinol 8 [cytosol] + 2 Nitrite [extracellular space] => 2 H2O [extracellular space] + Menaquinone 8 [cytosol] + 2 Nitric oxide [extracellular space]
   Genes: 546262.4.peg.1836

4. NO-forming nitrite reductase, copper containing (Ubiquinol) (NO2rDuq)
   2 H+ [extracellular space] + 2 Nitrite [extracellular space] + Ubiquinol-8 [cytosol] => 2 H2O [extracellular space] + 2 Nitric oxide [extracellular space] + Ubiquinone-8 [cytosol]
   Genes: 546262.4.peg.1836

5. Reduced azurin oxygen oxidoreductase (OAZUROX)
   H2O + Nitric oxide + Oxidized azurin <=> 2 H+ + Nitrite + Reduced azurin  (cytosol)
   Genes: g.2181.peg.960